One subsystem of Lactobacillus rhamnosus strain Lrh9 (Tjmoutinho/Lactobacillus), a genome-scale metabolic model of Lacticaseibacillus rhamnosus: 3 reactions and 2 genes.
The model file names no subsystems; reactions are grouped by the subsystem or pathway that their identifiers have in BiGG, VMH, KEGG or MetaCyc, so a group may be only a fragment of its pathway.

- L-Malate ⇌ H2O + Fumarate in the cytosol. (S)-malate hydro-lyase (fumarate-forming) (EC 4.2.1.2), encoded by 47715_._150_._peg_._728.
- Lipoamide + 3-Carboxy-1-hydroxypropyl-ThPP ⇌ TPP + S-Succinyldihydrolipoamide in the cytosol. 3-Carboxy-1-hydroxypropyl-ThPP:lipoamde (EC 1.2.4.2), encoded by 47715_._150_._peg_._1423.
- 2-Oxoglutarate + TPP + H+ → CO2 + 3-Carboxy-1-hydroxypropyl-ThPP in the cytosol. 2-Oxoglutarate:Thiamin diphosphate 2-oxidoreductase(decarboxylating (EC 1.2.4.2), encoded by 47715_._150_._peg_._1423.

Subsystem: Citrate cycle (TCA cycle)